# 2-Oxocarboxylic acid metabolism - Cellulosilyticum lentocellum
KEGG pathway cle01210
Organism: Cellulosilyticum lentocellum (Prokaryotes > Bacteria > Clostridia > Cellulosilyticum)
Projected from a reference pathway through KEGG orthologs, so not all of it need apply to this organism.
Class: Pathway map

Valine/isoleucine biosynthesis, pyruvate => valine / 2-oxobutanoate => isoleucine (module M00019, complete in this genome):
1) Pyruvate => (S)-2-Acetolactate. (S)-2-Acetolactate + CO2 <=> 2 Pyruvate (R00226, EC 2.2.1.6). Catalysed by acetolactate synthase I/II/III large subunit: Clole_1708, Clole_2847, Clole_2859; acetolactate synthase I/III small subunit: Clole_2858.
2) (S)-2-Acetolactate <=> 3-Hydroxy-3-methyl-2-oxobutanoic acid (R05071, EC 1.1.1.86). Catalysed by ketol-acid reductoisomerase: Clole_2857.
3) 3-Hydroxy-3-methyl-2-oxobutanoic acid => (R)-2,3-Dihydroxy-3-methylbutanoate. (R)-2,3-Dihydroxy-3-methylbutanoate + NADP+ <=> 3-Hydroxy-3-methyl-2-oxobutanoic acid + NADPH + H+ (R04440, EC 1.1.1.86). Catalysed by ketol-acid reductoisomerase: Clole_2857.
Alternative to steps 2-3: (S)-2-Acetolactate => (R)-2,3-Dihydroxy-3-methylbutanoate. (R)-2,3-Dihydroxy-3-methylbutanoate + NADP+ <=> (S)-2-Acetolactate + NADPH + H+ (R04439, EC 1.1.1.86). Catalysed by ketol-acid reductoisomerase: Clole_2857.
4) (R)-2,3-Dihydroxy-3-methylbutanoate => 3-Methyl-2-oxobutanoic acid. (R)-2,3-Dihydroxy-3-methylbutanoate <=> 3-Methyl-2-oxobutanoic acid + H2O (R04441, EC 4.2.1.9). Catalysed by dihydroxy-acid dehydratase: Clole_2848.
5) 3-Methyl-2-oxobutanoic acid <=> L-Valine. L-Valine + 2-Oxoglutarate <=> 3-Methyl-2-oxobutanoic acid + L-Glutamate (R01214, EC 2.6.1.42). Catalysed by branched-chain amino acid aminotransferase: Clole_2849.
6) New starting compound: 2-Oxobutanoate => (S)-2-Aceto-2-hydroxybutanoate. Pyruvate + 2-Oxobutanoate <=> (S)-2-Aceto-2-hydroxybutanoate + CO2 (R08648, EC 2.2.1.6). Catalysed by acetolactate synthase I/II/III large subunit: Clole_1708, Clole_2847, Clole_2859; acetolactate synthase I/III small subunit: Clole_2858.
7) (S)-2-Aceto-2-hydroxybutanoate <=> (R)-3-Hydroxy-3-methyl-2-oxopentanoate (R05069, EC 1.1.1.86). Catalysed by ketol-acid reductoisomerase: Clole_2857.
8) (R)-3-Hydroxy-3-methyl-2-oxopentanoate => (R)-2,3-Dihydroxy-3-methylpentanoate. (R)-2,3-Dihydroxy-3-methylpentanoate + NADP+ <=> (R)-3-Hydroxy-3-methyl-2-oxopentanoate + NADPH + H+ (R05068, EC 1.1.1.86). Catalysed by ketol-acid reductoisomerase: Clole_2857.
9) (R)-2,3-Dihydroxy-3-methylpentanoate => (S)-3-Methyl-2-oxopentanoic acid. (R)-2,3-Dihydroxy-3-methylpentanoate <=> (S)-3-Methyl-2-oxopentanoic acid + H2O (R05070, EC 4.2.1.9). Catalysed by dihydroxy-acid dehydratase: Clole_2848.
10) (S)-3-Methyl-2-oxopentanoic acid <=> L-Isoleucine. L-Isoleucine + 2-Oxoglutarate <=> (S)-3-Methyl-2-oxopentanoic acid + L-Glutamate (R02199, EC 2.6.1.42). Catalysed by branched-chain amino acid aminotransferase: Clole_2849.

Ornithine biosynthesis, glutamate => ornithine (module M00028, complete in this genome):
1) L-Glutamate => N-Acetyl-L-glutamate. Acetyl-CoA + L-Glutamate <=> CoA + N-Acetyl-L-glutamate (R00259, EC 2.3.1.1). Catalysed by glutamate N-acetyltransferase / amino-acid N-acetyltransferase: Clole_1391.
2) N-Acetyl-L-glutamate => N-Acetyl-L-glutamate 5-phosphate. ATP + N-Acetyl-L-glutamate <=> ADP + N-Acetyl-L-glutamate 5-phosphate (R02649, EC 2.7.2.8). Catalysed by acetylglutamate kinase: Clole_1392.
3) N-Acetyl-L-glutamate 5-phosphate => N-Acetyl-L-glutamate 5-semialdehyde. N-Acetyl-L-glutamate 5-semialdehyde + Orthophosphate + NADP+ <=> N-Acetyl-L-glutamate 5-phosphate + NADPH + H+ (R03443, EC 1.2.1.38). Catalysed by N-acetyl-gamma-glutamyl-phosphate reductase: Clole_3850.
4) N-Acetyl-L-glutamate 5-semialdehyde => N-Acetylornithine. N-Acetylornithine + 2-Oxoglutarate <=> N-Acetyl-L-glutamate 5-semialdehyde + L-Glutamate (R02283, EC 2.6.1.11). Catalysed by acetylornithine/N-succinyldiaminopimelate aminotransferase: Clole_1393.
5) N-Acetylornithine => L-Ornithine. N-Acetylornithine + L-Glutamate <=> L-Ornithine + N-Acetyl-L-glutamate (R02282, EC 2.3.1.35). Catalysed by glutamate N-acetyltransferase / amino-acid N-acetyltransferase: Clole_1391.

Citrate cycle, first carbon oxidation, oxaloacetate => 2-oxoglutarate (module M00010, complete in this genome):
1) Oxaloacetate + Acetyl-CoA => Citrate. Citrate + CoA <=> Acetyl-CoA + H2O + Oxaloacetate (R00351, EC 2.3.3.1, 2.3.3.3). Catalysed by citrate synthase: Clole_1766; citrate (Re)-synthase: Clole_1325.
2) Citrate => Isocitrate. Citrate <=> cis-Aconitate + H2O (R01325, EC 4.2.1.3). Catalysed by aconitate hydratase: Clole_3688. Then: Isocitrate <=> cis-Aconitate + H2O (R01900, EC 4.2.1.3). Catalysed by aconitate hydratase: Clole_3688. Alternatively: Citrate <=> Isocitrate (R01324, EC 4.2.1.3). Catalysed by aconitate hydratase: Clole_3688.
3) Isocitrate => 2-Oxoglutarate. Isocitrate + NAD+ <=> 2-Oxoglutarate + CO2 + NADH + H+ (R00709, EC 1.1.1.41). Catalysed by isocitrate dehydrogenase (NAD+): Clole_1326.

Leucine biosynthesis, 2-oxoisovalerate => 2-oxoisocaproate (module M00432, partly present):
1) 3-Methyl-2-oxobutanoic acid + Acetyl-CoA => alpha-Isopropylmalate. alpha-Isopropylmalate + CoA <=> Acetyl-CoA + 3-Methyl-2-oxobutanoic acid + H2O (R01213, EC 2.3.3.13). Catalysed by 2-isopropylmalate synthase: Clole_0110, Clole_2855, Clole_2856.
2) alpha-Isopropylmalate => (2R,3S)-3-Isopropylmalate. alpha-Isopropylmalate <=> 2-Isopropylmaleate + H2O (R03968, EC 4.2.1.33). Catalysed by 3-isopropylmalate/(R)-2-methylmalate dehydratase small subunit: Clole_2852. Then: (2R,3S)-3-Isopropylmalate <=> 2-Isopropylmaleate + H2O (R04001, EC 4.2.1.33). Catalysed by 3-isopropylmalate/(R)-2-methylmalate dehydratase small subunit: Clole_2852.
3) (2R,3S)-3-Isopropylmalate => 4-Methyl-2-oxopentanoate. (2R,3S)-3-Isopropylmalate + NAD+ <=> (2S)-2-Isopropyl-3-oxosuccinate + NADH + H+ (R04426, EC 1.1.1.85). Catalysed by 3-isopropylmalate dehydrogenase: Clole_2850. Then: 4-Methyl-2-oxopentanoate + CO2 <=> (2S)-2-Isopropyl-3-oxosuccinate (R01652). Non-enzymatic.

Further reactions:
(R)-2-Methylmalate => 2-Methylmaleate. (R)-2-Methylmalate <=> 2-Methylmaleate + H2O (R03896, EC 4.2.1.35). Catalysed by 3-isopropylmalate/(R)-2-methylmalate dehydratase small subunit: Clole_2852.
2-Methylmaleate => D-erythro-3-Methylmalate. 2-Methylmaleate + H2O <=> D-erythro-3-Methylmalate (R03898, EC 4.2.1.35). Catalysed by 3-isopropylmalate/(R)-2-methylmalate dehydratase small subunit: Clole_2852.
D-erythro-3-Methylmalate => 2-Oxobutanoate. 2-Oxobutanoate + CO2 + NADH + H+ <=> D-erythro-3-Methylmalate + NAD+ (R00994, EC 1.1.1.85). Catalysed by 3-isopropylmalate dehydrogenase: Clole_2850.
L-Aspartate => 4-Phospho-L-aspartate. ATP + L-Aspartate <=> ADP + 4-Phospho-L-aspartate (R00480, EC 2.7.2.4). Catalysed by aspartate kinase: Clole_1612, Clole_2153.
4-Phospho-L-aspartate => L-Aspartate 4-semialdehyde. L-Aspartate 4-semialdehyde + Orthophosphate + NADP+ <=> 4-Phospho-L-aspartate + NADPH + H+ (R02291, EC 1.2.1.11). Catalysed by aspartate-semialdehyde dehydrogenase: Clole_0587, Clole_4226.
Links 2-Oxoglutarate + L-Phenylalanine and L-Glutamate + Phenylpyruvate. L-Phenylalanine + 2-Oxoglutarate <=> Phenylpyruvate + L-Glutamate (R00694, EC 2.6.1.1). Catalysed by aspartate aminotransferase: Clole_3433.
Links 2-Oxoglutarate + L-Tyrosine and L-Glutamate + 3-(4-Hydroxyphenyl)pyruvate. L-Tyrosine + 2-Oxoglutarate <=> 3-(4-Hydroxyphenyl)pyruvate + L-Glutamate (R00734, EC 2.6.1.1). Catalysed by aspartate aminotransferase: Clole_3433.
2-Oxoadipate <=> L-2-Aminoadipate. L-2-Aminoadipate + 2-Oxoglutarate <=> 2-Oxoadipate + L-Glutamate (R01939, EC 2.6.1.39). Catalysed by 2-aminoadipate transaminase: Clole_1458.
Pyruvate => Acetyl-CoA. 2 Reduced ferredoxin + Acetyl-CoA + CO2 + 2 H+ <=> 2 Oxidized ferredoxin + Pyruvate + CoA (R01196, EC 1.2.7.1). Catalysed by pyruvate ferredoxin oxidoreductase alpha subunit: Clole_4160; pyruvate ferredoxin oxidoreductase beta subunit: Clole_4159; pyruvate ferredoxin oxidoreductase delta subunit: Clole_4161; pyruvate ferredoxin oxidoreductase gamma subunit: Clole_4162; pyruvate-ferredoxin/flavodoxin oxidoreductase: Clole_1004, Clole_1006, Clole_2027.
Pyruvate => Acetyl-CoA. Pyruvate + CoA + Oxidized flavodoxin <=> Acetyl-CoA + CO2 + Reduced flavodoxin (R10866, EC 1.2.8.1). Catalysed by pyruvate-ferredoxin/flavodoxin oxidoreductase: Clole_1004, Clole_1006, Clole_2027.
2-Oxobutanoate => Propanoyl-CoA. 2 Oxidized ferredoxin + 2-Oxobutanoate + CoA <=> 2 Reduced ferredoxin + Propanoyl-CoA + CO2 + 2 H+ (R01199, EC 1.2.7.1). Catalysed by pyruvate ferredoxin oxidoreductase alpha subunit: Clole_4160; pyruvate ferredoxin oxidoreductase beta subunit: Clole_4159; pyruvate ferredoxin oxidoreductase delta subunit: Clole_4161; pyruvate ferredoxin oxidoreductase gamma subunit: Clole_4162.
2-Oxobutanoate <=> (S)-2-Aminobutanoate. (S)-2-Aminobutanoate + 2-Oxoglutarate <=> 2-Oxobutanoate + L-Glutamate (R10991, EC 2.6.1.42). Catalysed by branched-chain amino acid aminotransferase: Clole_2849.
2-Oxobutanoate <=> (S)-2-Aminobutanoate. L-Alanine + 2-Oxobutanoate <=> Pyruvate + (S)-2-Aminobutanoate (R10992, EC 2.6.1.44). Catalysed by alanine-glyoxylate transaminase / (R)-3-amino-2-methylpropionate-pyruvate transaminase: Clole_2508.
Oxaloacetate <=> L-Aspartate. L-Aspartate + 2-Oxoglutarate <=> Oxaloacetate + L-Glutamate (R00355, EC 2.6.1.1). Catalysed by aspartate aminotransferase: Clole_3433.
alpha-Isopropylmalate => (2R,3S)-3-Isopropylmalate. (2R,3S)-3-Isopropylmalate <=> alpha-Isopropylmalate (R10170, EC 4.2.1.33). Catalysed by 3-isopropylmalate/(R)-2-methylmalate dehydratase small subunit: Clole_2852.
(2R,3S)-3-Isopropylmalate => 4-Methyl-2-oxopentanoate. (2R,3S)-3-Isopropylmalate + NAD+ <=> 4-Methyl-2-oxopentanoate + CO2 + NADH + H+ (R10052, EC 1.1.1.85). Catalysed by 3-isopropylmalate dehydrogenase: Clole_2850.
4-Methyl-2-oxopentanoate <=> L-Leucine. L-Leucine + 2-Oxoglutarate <=> 4-Methyl-2-oxopentanoate + L-Glutamate (R01090, EC 2.6.1.42). Catalysed by branched-chain amino acid aminotransferase: Clole_2849.
L-Alanine <=> Pyruvate. L-Alanine + Glyoxylate <=> Pyruvate + Glycine (R00369, EC 2.6.1.44, 2.6.1.-). Catalysed by alanine-glyoxylate transaminase / (R)-3-amino-2-methylpropionate-pyruvate transaminase: Clole_2508; 2-aminoadipate transaminase: Clole_1458.
Links 2-Oxo-5-methylthiopentanoic acid and Homomethionine. 2-Oxo-5-methylthiopentanoic acid + L-Amino acid <=> Homomethionine + 2-Oxo acid (R08622, EC 2.6.1.-). Catalysed by branched-chain amino acid aminotransferase: Clole_2849.
Links 2-Oxo-6-methylthiohexanoic acid and Dihomomethionine. 2-Oxo-6-methylthiohexanoic acid + L-Amino acid <=> Dihomomethionine + 2-Oxo acid (R08626, EC 2.6.1.-). Catalysed by branched-chain amino acid aminotransferase: Clole_2849.

Modules complete in this genome:
Valine/isoleucine biosynthesis, pyruvate => valine / 2-oxobutanoate => isoleucine (M00019)
Ornithine biosynthesis, glutamate => ornithine (M00028)
Citrate cycle, first carbon oxidation, oxaloacetate => 2-oxoglutarate (M00010)
Pyruvate oxidation, pyruvate => acetyl-CoA (M00307)
